Aromatic Compounds Degradation, Toluene Pathway in an organism or community that the file does not name
Subsystem of P1_B7 (Mvgnu/glyclact), a genome-scale metabolic model of an organism or community that the file does not name. It holds 14 reactions and 1 gene.
The model file names no subsystems; reactions are grouped by the subsystem or pathway that their identifiers have in BiGG, VMH, KEGG or MetaCyc, so a group may be only a fragment of its pathway.

1. 2 Hydroxymuconate semialdehyde (HMSD), EC 1.2.1.85
   2-Hydroxymuconate semialdehyde + H2O + Nicotinamide adenine dinucleotide → 2-Hydroxymuconate + 3 H+ + Nicotinamide adenine dinucleotide - reduced  (cytosol)
   Rhea 34219, 34220; KEGG R02762; MetaNetX MNXR126712

2. 4 oxalocrotonate tautomerase (4OT), EC 5.3.2.6
   2-Hydroxymuconate ⇌ 4-oxalocrotonate  (cytosol)
   Genes: OAECIDCC_00393
   Rhea 32211, 32212; KEGG R03966; MetaNetX MNXR126540

3. 4 oxalocrotonate decarboxylase (4OD)
   H+ + 4-oxalocrotonate → CO2 + 2-Oxopent-4-enoate  (cytosol)
   MetaNetX MNXR126192

4. Toluene monooxygenase  pWW0 (PXMO), EC 1.14.13.-
   H+ + Nicotinamide adenine dinucleotide - reduced + O2 + P-methyltoluene → 4-methylbenzyl alcohol + H2O + Nicotinamide adenine dinucleotide  (cytosol)
   KEGG R05288; MetaNetX MNXR103354

5. Benzyl alcohol dehydrogenase (4MBZALDH), EC 1.1.1.21, 1.1.1.90
   4-methylbenzyl alcohol + Nicotinamide adenine dinucleotide → P-methylbenzaldehyde + H+ + Nicotinamide adenine dinucleotide - reduced  (cytosol)
   KEGG R05282; MetaNetX MNXR95030

6. Benzaldehyde dehydrogenase (4MBZDH), EC 1.2.1.28, 1.2.1.3, 1.2.1.7
   P-methylbenzaldehyde + H2O + Nicotinamide adenine dinucleotide → 2 H+ + Nicotinamide adenine dinucleotide - reduced + P-toluate  (cytosol)
   MetaNetX MNXR95031

7. Benzoate 1 2 dioxygenase (PTOLDOX), EC 1.14.12.-, 1.14.12.10
   H+ + Nicotinamide adenine dinucleotide - reduced + O2 + P-toluate → Cis-1,2-Dihydroxy-4-methylcyclohexa-3,5-diene-1-carboxylate + Nicotinamide adenine dinucleotide  (cytosol)
   KEGG R05290; MetaNetX MNXR103333

8. 1 2 dihydrodihydroxybenzoate dehydrogenase (DH4MCHCDH), EC 1.3.1.67
   Cis-1,2-Dihydroxy-4-methylcyclohexa-3,5-diene-1-carboxylate + Nicotinamide adenine dinucleotide → 4-Methylcatechol + CO2 + Nicotinamide adenine dinucleotide - reduced  (cytosol)
   Rhea 24228, 24229; KEGG R05292; MetaNetX MNXR97355

9. Catechol 2 3 dioxygenase (4MCAT23DOX), EC 1.13.11.2
   4-Methylcatechol + O2 → H+ + 2-Hydroxy-5-methyl-cis,cis-muconic semialdehyde  (cytosol)
   KEGG R05295; MetaNetX MNXR95032

10. 2 Hydroxymuconate semialdehyde (HMSD2), EC 1.2.1.32, 1.2.1.85
   H2O + 2-Hydroxy-5-methyl-cis,cis-muconic semialdehyde + Nicotinamide adenine dinucleotide → 2 H+ + 2-Hydroxy-5-methyl-cis,cis-muconate + Nicotinamide adenine dinucleotide - reduced  (cytosol)
   KEGG R05353; MetaNetX MNXR100670

11. 4 oxalocrotonate tautomerase  pXylene (4OT2), EC 5.3.2.6
   2-Hydroxy-5-methyl-cis,cis-muconate ⇌ 2-oxo-5-methyl-cis-muconate  (cytosol)
   Genes: OAECIDCC_00393
   KEGG R05389; MetaNetX MNXR95048

12. 4 oxalocrotonate decarboxylase p xylene (4OD2), EC 4.1.1.77
   2-oxo-5-methyl-cis-muconate + H+ → 2-Hydroxy-cis-hex-2,4-dienoate + CO2  (cytosol)
   KEGG R05374; MetaNetX MNXR137953

13. 2 oxopent 4 enoate hydratase p xylene (OP4ENH2), EC 4.2.1.132, 4.2.1.80
   2-Hydroxy-cis-hex-2,4-dienoate + H2O → 4-Hydroxy-2-oxohexanoic acid  (cytosol)
   KEGG R05864; MetaNetX MNXR138673

14. 4-hydroxy-2-oxopentanoate aldolase(p-xylene) (HOPNTAL2), EC 4.1.2.n4, 4.1.3.39, 4.1.3.43
   4-Hydroxy-2-oxohexanoic acid → Propanal + Pyruvate  (cytosol)
   KEGG R05298; MetaNetX MNXR100680